# Cardiolipin Biosynthesis CL(18:1(9Z)/16:0/20:2(11Z,14Z)/16:0) (SMP0214135)

Organism: Homo sapiens
Category: Metabolite Pathway / Metabolic

## Summary
Cardiolipin (CL) is an important component of the inner mitochondrial membrane where it constitutes about 20% of the total lipid composition. It is essential for the optimal function of numerous enzymes that are involved in mitochondrial energy metabolism (Wikipedia). Cardiolipin biosynthesis occurs mainly in the mitochondria, but there also exists an alternative synthesis route for CDP-diacylglycerol that takes place in the endoplasmic reticulum. This second route may supplement this pathway. All membrane-localized enzymes are coloured dark green in the image. First, dihydroxyacetone phosphate (or glycerone phosphate) from glycolysis is used by the cytosolic enzyme glycerol-3-phosphate dehydrogenase [NAD(+)] to synthesize sn-glycerol 3-phosphate. Second, the mitochondrial outer membrane enzyme glycerol-3-phosphate acyltransferase esterifies an acyl-group to the sn-1 position of sn-glycerol 3-phosphate to form 1-acyl-sn-glycerol 3-phosphate (lysophosphatidic acid or LPA). Third, the enzyme 1-acyl-sn-glycerol-3-phosphate acyltransferase converts LPA into phosphatidic acid (PA or 1,2-diacyl-sn-glycerol 3-phosphate) by esterifying an acyl-group to the sn-2 position of the glycerol backbone. PA is then transferred to the inner mitochondrial membrane to continue cardiolipin synthesis. Fourth, magnesium-dependent phosphatidate cytidylyltransferase catalyzes the conversion of PA into CDP-diacylglycerol. Fifth, CDP-diacylglycerol--glycerol-3-phosphate 3-phosphatidyltransferase synthesizes phosphatidylglycerophosphate (PGP). Sixth, phosphatidylglycerophosphatase and protein-tyrosine phosphatase dephosphorylates PGP to form phosphatidylglycerol (PG). Last, cardiolipin synthase catalyzes the synthesis of cardiolipin by transferring a phosphatidyl group from a second CDP-diacylglycerol to PG. It requires a divalent metal cation cofactor.

## Reactions among these elements
1. Cytidine triphosphate + PA(18:1(9Z)/16:0) => Pyrophosphate + CDP-DG(18:1(9Z)/16:0); catalyst: Phosphatidate cytidylyltransferase 2 (CDS2)
2. Dihydroxyacetone phosphate + NADH => Glycerol 3-phosphate + NAD; catalyst: Glycerol-3-phosphate dehydrogenase [NAD(+)], cytoplasmic (GPD1)
3. CDP-DG(18:1(9Z)/16:0) + Glycerol 3-phosphate => PGP(18:1(9Z)/16:0) + Cytidine monophosphate; catalyst: CDP-diacylglycerol--glycerol-3-phosphate 3-phosphatidyltransferase, mitochondrial (PGS1)
4. Oleoyl-CoA + Glycerol 3-phosphate => Coenzyme A + LysoPA(18:1(9Z)/0:0); catalyst: Glycerol-3-phosphate acyltransferase (GPAM), glycerol-3-phosphate acyltransferase

## Proteins
Glycerol-3-phosphate dehydrogenase [NAD(+)], cytoplasmic (GPD1, P21695); 1-Acyl-sn-glycerol-3-phosphate acyltransferase epsilon (AGPAT5, Q9NUQ2); Phosphatidate cytidylyltransferase 2 (CDS2, O95674); CDP-diacylglycerol--glycerol-3-phosphate 3-phosphatidyltransferase, mitochondrial (PGS1, Q32NB8); Phosphatidylglycerophosphatase and protein-tyrosine phosphatase 1 (PTPMT1, Q8WUK0); Cardiolipin synthase (CRLS1, Q9UJA2); Glycerol-3-phosphate acyltransferase

## Genes in the diagram
GPAM

## Metabolites
CDP-DG(18:1(9Z)/16:0); Coenzyme A; Cytidine monophosphate; Cytidine triphosphate; Dihydroxyacetone phosphate; Glycerol 3-phosphate; Hydrogen Ion; LysoPA(18:1(9Z)/0:0); NAD; NADH; Oleoyl-CoA; PA(18:1(9Z)/16:0); PG(16:0/16:0); PGP(18:1(9Z)/16:0); Phosphate; Pyrophosphate; Water

## References
PMID 16678169, PMID 21173190, PMID 22409430, PMID 18238778, PMID 16460752, PMID 24549054, PMID 7772607, PMID 14702039, PMID 17974005